SRR9220299.asm1 (Gibbons-Lab/2021_microbiome_course_data): Butanoate metabolism
Organism: an organism or community that the file does not name
13 reactions and 8 genes.
The model file names no subsystems; reactions are grouped by the subsystem or pathway that their identifiers have in BiGG, VMH, KEGG or MetaCyc, so a group may be only a fragment of its pathway.

1. Alcohol dehydrogenase (butanol) NADP depnedent (ALCD4y), EC 1.1.1.-, 1.1.1.1, 1.1.1.188, 1.1.1.2, 1.1.1.21
   Butanol + Nicotinamide adenine dinucleotide phosphate → Butanal + H+ + Nicotinamide adenine dinucleotide phosphate - reduced  (cytosol)
   Genes: k141_285_37
   KEGG R03545; MetaNetX MNXR95729

2. Butanol synthase (BTS), EC 1.1.1.-
   Butanal + H+ + Nicotinamide adenine dinucleotide - reduced ⇌ 1-Butanol + Nicotinamide adenine dinucleotide  (cytosol)
   Genes: k141_285_37
   Rhea 33199, 33200; KEGG R03544; MetaNetX MNXR95728

3. Butanol synthase (NADPH) (BTS_nadph), EC 1.1.1.-, 1.1.1.1, 1.1.1.188, 1.1.1.2, 1.1.1.21
   Butanal + H+ + Nicotinamide adenine dinucleotide phosphate - reduced → 1-Butanol + Nicotinamide adenine dinucleotide phosphate  (cytosol)
   Genes: k141_285_132 or k141_285_37
   KEGG R03545; MetaNetX MNXR95729

4. 3-HYDROXYBUTYRATE-DEHYDROGENASE-RXN (BDH), EC 1.1.1.30
   (R)-3-Hydroxybutanoate + Nicotinamide adenine dinucleotide ⇌ Acetoacetate + H+ + Nicotinamide adenine dinucleotide - reduced  (cytosol)
   Genes: k141_327_12
   Rhea 20521, 20522; KEGG R01361; MetaNetX MNXR96232

5. BNOCA
   Butanoyl-CoA + H+ + Nicotinamide adenine dinucleotide phosphate - reduced → Butanal + Coenzyme A + Nicotinamide adenine dinucleotide phosphate  (cytosol)
   Genes: k141_285_37

6. Butyryl-coA reductase (NADH) (BTCOARx), EC 1.2.1.10, 1.2.1.57, 1.2.1.87
   Butanoyl-CoA + H+ + Nicotinamide adenine dinucleotide - reduced → Butanal + Coenzyme A + Nicotinamide adenine dinucleotide  (cytosol)
   Genes: k141_285_37
   Rhea 22968, 22969; KEGG R01172; MetaNetX MNXR96320

7. R R  butanediol dehydrogenase (BTDD_RR), EC 1.1.1.4
   R R 2 3 Butanediol + Nicotinamide adenine dinucleotide ⇌ R Acetoin + H+ + Nicotinamide adenine dinucleotide - reduced  (cytosol)
   Genes: k141_286_2
   MetaNetX MNXR96327

8. Butyrate kinase (BUTKr), EC 2.7.2.7
   ATP + Butyrate (n-C4:0) ⇌ ADP + Butanoyl phosphate  (cytosol)
   MetaNetX MNXR96349

9. Phosphate butyryltransferase (PBUTT), EC 2.3.1.19
   Butanoyl-CoA + Phosphate ⇌ Butanoyl phosphate + Coenzyme A  (cytosol)
   Genes: k141_170_26
   Rhea 20892, 20893; KEGG R01174; MetaNetX MNXR102390

10. 3-Hydroxybutanoyl-CoA:NADP+ oxidoreductase (HBCO_nadp), EC 1.1.1.157, 1.1.1.35
   Acetoacetyl-CoA + H+ + Nicotinamide adenine dinucleotide phosphate - reduced ⇌ (S)-3-Hydroxybutanoyl-CoA + Nicotinamide adenine dinucleotide phosphate  (cytosol)
   Genes: k141_248_72
   Rhea 16197, 16198; KEGG R01976; MetaNetX MNXR100565

11. HCO3 equilibration reaction (HCO3E), EC 4.2.1.1
   CO2 + H2O ⇌ H+ + Bicarbonate  (cytosol)
   Genes: k141_445_34 (can also be spontaneous)
   Rhea 10748, 10749; KEGG R00132, R10092; MetaNetX MNXR100482

12. HMGL_2
   Hydroxymethylglutaryl CoA → Acetoacetate + Acetyl-CoA  (cytosol)
   Genes: k141_248_72

13. AAAN
   Acetaldehyde + Acetyl-CoA + H+ + Nicotinamide adenine dinucleotide - reduced ⇌ S-acetoin + Coenzyme A + Nicotinamide adenine dinucleotide  (cytosol)
   Genes: k141_367_81